Lysine degradation in Psychromonas sp. CNPT3
Subsystem of Path2Models BMID000000142627, a genome-scale metabolic model of Psychromonas sp. CNPT3. It holds 4 reactions and 3 genes.
The model assigns no subsystems; reactions are grouped by the KEGG pathway of their KEGG reaction, so a group may be only a fragment of its pathway. Arrows are two-way because the pipeline did not curate directions.

reaction | equation | compartment | EC | gene rule | PMID
(S)-3-Hydroxybutanoyl-CoA:NAD+ oxidoreductase | H(+) + NADH(2-) + acetoacetyl-CoA(4-) ⇌ (S)-3-hydroxybutanoyl-CoA(4-) + NAD(+) | intracellular | 1.1.1.157, 1.1.1.211, 1.1.1.35 | PCNPT3_06870 | -
(S)-3-Hydroxybutanoyl-CoA hydro-lyase | H2O + crotonoyl-CoA(4-) ⇌ (S)-3-hydroxybutanoyl-CoA(4-) | intracellular | 4.2.1.-, 4.2.1.116, 4.2.1.17, 4.2.1.55 | PCNPT3_06870 | -
2-Oxoadipate:lipoamde 2-oxidoreductase(decarboxylating and acceptor-succinylating) | 2 H(+) + 2-oxoadipate(2-) + Enzyme N6-(lipoyl)lysine ⇌ CO(2) + [Dihydrolipoyllysine-residue succinyltransferase] S-glutaryldihydrolipoyllysine | intracellular | 1.2.4.2 | PCNPT3_05040 | -
Glutaryl-CoA:dihydrolipoamide S-succinyltransferase | dihydrolipoylprotein + glutaryl-CoA(5-) ⇌ CoA + [Dihydrolipoyllysine-residue succinyltransferase] S-glutaryldihydrolipoyllysine | intracellular | 2.3.1.61 | PCNPT3_05045 | -